AGORA2 Blautia nov ERR2230075: Vitamin B12 metabolism
Organism: Blautia nov ERR2230075
26 reactions and 17 genes.

1. Cobinamide adenyltransferase, EC 2.5.1.17
   ATP + Cobinamide + H+ ⇌ Adenosyl cobinamide + triphosphate(5-)  (cytosol)
   Genes: ERR2230075.contigs.RAST.CDS.3735

2. adenosylcobinamide amidohydrolase, EC 3.5.1.90
   adenosyl-cobyric acid + 1-Aminopropan-2-ol ⇌ Adenosyl cobinamide + H2O  (cytosol)
   Genes: ERR2230075.contigs.RAST.CDS.3553

3. Adenosyl cobinamide kinase, EC 2.7.1.156
   Adenosyl cobinamide + ATP → Adenosyl cobinamide phosphate + ADP + H+  (cytosol)
   Genes: ERR2230075.contigs.RAST.CDS.319

4. Adenosyl cobinamide phosphate guanyltransferase, EC 2.7.1.156
   Adenosyl cobinamide phosphate + GTP + H+ → Adenosine-GDP-cobinamide + Diphosphate  (cytosol)
   Genes: ERR2230075.contigs.RAST.CDS.319

5. Adenosylcobalamin 5-phosphate synthase, EC 3.1.3.73
   Adenosine-GDP-cobinamide + N1-(alpha-D-ribosyl)-5,6-dimethylbenzimidazole → Adenosylcobalamin + GMP + H+  (cytosol)
   Genes: ERR2230075.contigs.RAST.CDS.318

6. Adenosyl cobinamide kinase (GTP), EC 2.7.1.156
   Adenosyl cobinamide + GTP → Adenosyl cobinamide phosphate + GDP + H+  (cytosol)
   Genes: ERR2230075.contigs.RAST.CDS.319

7. NADH cobIIalamin oxidoreductase, EC 1.16.1.4
   2 Cob(I)alamin + H+ + NAD+ ⇌ 2 Cob(II)alamin + NADH  (cytosol)
   Genes: ERR2230075.contigs.RAST.CDS.4222

8. precorrin-8X methylmutase, EC 5.4.1.2
   cobalt-precorrin 8 ⇌ Cobyrinate  (cytosol)
   Genes: ERR2230075.contigs.RAST.CDS.3124

9. Oxygen Independent coproporphyrinogen-III oxidase, EC 1.3.99.22
   2 S-Adenosyl-L-methionine + Coproporphyrinogen III → 2 CO2 + 2 5-Deoxyadenosine + 2 L-methionine + Protoporphyrinogen IX  (cytosol)

10. cob(I)yrinic acid a,c-diamide adenosyltransferase, EC 2.5.1.17
   ATP + Cob(I)yrinate a,c diamide + H+ → Adenosyl cobyrinate diamide + triphosphate(5-)  (cytosol)
   Genes: ERR2230075.contigs.RAST.CDS.3735

11. adenosylcobyric acid synthase (glutamine-hydrolysing), EC 6.3.5.10
   Adenosyl cobyrinate diamide + 4 ATP + 4 L-glutamine + 4 H2O → adenosyl-cobyric acid + 4 ADP + 4 L-glutamate + 4 H+ + 4 phosphate  (cytosol)
   Genes: ERR2230075.contigs.RAST.CDS.3123

12. adenosylcobinamide-phosphate synthase, EC 6.3.1.10
   adenosyl-cobyric acid + 1-Aminopropan-2-ol + ATP → Adenosyl cobinamide + ADP + H+ + phosphate  (cytosol)
   Genes: ERR2230075.contigs.RAST.CDS.3121

13. adenosylcobinamide-phosphate synthase, EC 6.3.1.10
   adenosyl-cobyric acid + D-1-Aminopropan-2-ol O-phosphate + ATP → Adenosyl cobinamide phosphate + ADP + H+ + phosphate  (cytosol)
   Genes: ERR2230075.contigs.RAST.CDS.3121

14. precorrin-3B C17-methyltransferase, EC 2.1.1.131
   S-Adenosyl-L-methionine + Precorrin 3B → S-Adenosyl-L-homocysteine + 3 H+ + Precorrin 4  (cytosol)
   Genes: ERR2230075.contigs.RAST.CDS.3118

15. S adenosyl L methionine precorrin 1 C methyltransferase
   S-Adenosyl-L-methionine + Precorrin 1 ⇌ S-Adenosyl-L-homocysteine + dihydrosirohydrochlorin  (cytosol)
   Genes: ERR2230075.contigs.RAST.CDS.3133

16. S adenosyl L methionine uroporphyrinogen III C methyltransferase
   S-Adenosyl-L-methionine + Uroporphyrinogen III ⇌ S-Adenosyl-L-homocysteine + H+ + Precorrin 1  (cytosol)
   Genes: ERR2230075.contigs.RAST.CDS.3133

17. precorrin-2 C20-methyltransferase, EC 2.1.1.130
   S-Adenosyl-L-methionine + dihydrosirohydrochlorin → S-Adenosyl-L-homocysteine + H+ + Precorrin 3 A  (cytosol)
   Genes: ERR2230075.contigs.RAST.CDS.3115

18. precorrin-4 C11-methyltransferase, EC 2.1.1.133
   S-Adenosyl-L-methionine + Precorrin 4 → S-Adenosyl-L-homocysteine + H+ + Precorrin 5  (cytosol)
   Genes: ERR2230075.contigs.RAST.CDS.3116

19. precorrin-8X methylmutase, EC 5.4.1.2
   H+ + Precorrin 8 → Hydrogenobyrinate  (cytosol)
   Genes: ERR2230075.contigs.RAST.CDS.3124

20. alpha-ribazole 5-phosphate phosphatase, EC 3.1.3.-
   N1-(5-Phospho-alpha-D-ribosyl)-5,6-dimethylbenzimidazole + H2O → phosphate + N1-(alpha-D-ribosyl)-5,6-dimethylbenzimidazole  (cytosol)
   Genes: ERR2230075.contigs.RAST.CDS.316

21. sirohydrochlorin cobaltochelatase, irreversible, EC 4.99.1.3
   Co2+ + sirohydrochlorin → cobalt-precorrin 2 + H+  (cytosol)
   Genes: ERR2230075.contigs.RAST.CDS.3129 or ERR2230075.contigs.RAST.CDS.4114 or ERR2230075.contigs.RAST.CDS.4115

22. precorrin-2 C20-methyltransferase, EC 2.1.1.130
   S-Adenosyl-L-methionine + cobalt-precorrin 2 → S-Adenosyl-L-homocysteine + cobalt-precorrin 3 + H+  (cytosol)
   Genes: ERR2230075.contigs.RAST.CDS.3115

23. precorrin-3B C17-methyltransferase, EC 2.1.1.131
   S-Adenosyl-L-methionine + cobalt-precorrin 3 → S-Adenosyl-L-homocysteine + cobalt-precorrin 4  (cytosol)
   Genes: ERR2230075.contigs.RAST.CDS.3118

24. precorrin-4 C11-methyltransferase, EC 2.1.1.133
   S-Adenosyl-L-methionine + cobalt-precorrin 4 → S-Adenosyl-L-homocysteine + cobalt-precorrin 5 + H+  (cytosol)
   Genes: ERR2230075.contigs.RAST.CDS.3116

25. sirohydrochlorin ferrochelatase, EC 2.1.1.107, 1.3.1.76, 4.99.1.4
   Fe2+ + sirohydrochlorin → 3 H+ + Siroheme  (cytosol)
   Genes: ERR2230075.contigs.RAST.CDS.3133 or ERR2230075.contigs.RAST.CDS.3129

26. threonine-phosphate decarboxylase, EC 4.1.1.81
   H+ + L-Threonine O-3-phosphate → D-1-Aminopropan-2-ol O-phosphate + CO2  (cytosol)
   Genes: ERR2230075.contigs.RAST.CDS.3122